Drug metabolism - other enzymes in Fusobacterium ulcerans (metagenomic species pangenome msp_0266)
Subsystem of Gut microbiome atlas model msp_0266, a genome-scale metabolic model of Fusobacterium ulcerans (metagenomic species pangenome msp_0266). It holds 11 reactions.
The model file names no subsystems; reactions are grouped by the subsystem or pathway that their identifiers have in BiGG, VMH, KEGG or MetaCyc, so a group may be only a fragment of its pathway.

1. 5'-deoxy-5-fluorocytidine aminohydrolase, EC 3.5.4.5
   NH3 + Doxifluridine => H2O + H+ + 5'-Deoxy-5-fluorocytidine  (cytosol)

2. 5,6-dihydro-5-fluorouracil amidohydrolase, EC 3.5.2.2
   H2O + 5-Fluorodihydrouracil => H+ + 2-Fluoro-3-ureidopropionic acid  (cytosol)

3. alpha-fluoro-beta-ureidopropionic acid amidohydrolase, EC 3.5.1.6
   H2O + 2 H+ + 2-Fluoro-3-ureidopropionic acid => CO2 + NH3 + alpha-Fluoro-beta-alanine  (cytosol)

4. 5-fluorouridine:phosphate alpha-D-ribosyltransferase, EC 2.4.2.3
   Ribose 1-phosphate + 5-FU <=> Phosphate + H+ + 5-Fluorouridine  (cytosol)

5. ATP:5-fluorouridine 5'-phosphotransferase, EC 2.7.1.48
   ATP + 5-Fluorouridine <=> ADP + 5-Fluorouridine monophosphate  (cytosol)

6. 5-fluorouridine monophosphate:diphosphate, EC 2.4.2.10
   PRPP + 5-FU => PPi + 5-Fluorouridine monophosphate  (cytosol)

7. 6-thioinosine 5'-monophosphate:diphosphate, EC 2.4.2.8
   PRPP + Mercaptopurine <=> PPi + 6-Thioinosine 5'-monophosphate  (cytosol)

8. 6-thioinosine 5'-monophosphate:NAD+ oxidoreductase, EC 1.1.1.205
   H2O + NAD + 6-Thioinosine 5'-monophosphate <=> NADH + H+ + 6-Thioxanthine 5'-monophosphate  (cytosol)

9. 6-methylthiopurine 5'-monophosphate ribonucleotide:diphosphate, EC 2.4.2.8
   PRPP + 6-Methylmercaptopurine => PPi + 6-Methylthioinosine-5'-monophosphate  (cytosol)

10. 6-thioguanosine monophosphate:diphosphate, EC 2.4.2.8
   PRPP + Thioguanine <=> PPi + 6-Thioguanosine monophosphate  (cytosol)

11. 6-thioxanthine 5'-monophosphate:L-glutamine amido-ligase, EC 6.3.5.2
   PPi + AMP + L-Glutamate + H+ + 6-Thioguanosine monophosphate => H2O + ATP + L-Glutamine + 6-Thioxanthine 5'-monophosphate  (cytosol)